One subsystem of SRR9220692.asm1 (Gibbons-Lab/2021_microbiome_course_data), a genome-scale metabolic model of an organism or community that the file does not name: 18 reactions and 11 genes.
The model file names no subsystems; reactions are grouped by the subsystem or pathway that their identifiers have in BiGG, VMH, KEGG or MetaCyc, so a group may be only a fragment of its pathway.

- N2-Acetyl-L-ornithine + H2O => Acetate + L Ornithine in the cytosol. Acetylornithine deacetylase (EC 3.5.1.14, 3.5.1.16), encoded by k141_17_176.
- N6 Acetyl LL 2 6 diaminopimelate + H2O <=> LL-2,6-Diaminoheptanedioate + Acetate in the cytosol. N6 acetyl LL 2 6 diaminoheptanedioate amidohydrolase, no gene assigned.
- Carbamoyl phosphate + L Ornithine <=> L-Citrulline + H+ + Phosphate in the cytosol. Ornithine carbamoyltransferase (EC 2.1.3.3), encoded by k141_18_165.
- N2-Acetyl-L-ornithine + L-Glutamate <=> N-Acetyl-L-glutamate + L Ornithine in the cytosol. Ornithine transacetylase (EC 2.3.1.35), encoded by k141_18_168.
- Acetyl-CoA + H2O + 2,3,4,5-Tetrahydrodipicolinate <=> N Acetyl L 2 amino 6 oxopimelate + CoA in the cytosol. Tetrahydrodipicolinate acetyltransferase (EC 2.3.1.-, 2.3.1.89), no gene assigned.
- N Acetyl L 2 amino 6 oxopimelate + L-Glutamate => N6 Acetyl LL 2 6 diaminopimelate + 2-Oxoglutarate in the cytosol. Acetyl L L diaminopimelate aminotransferase, encoded by k141_9_19.
- (R)-2,3-Dihydroxy-3-methylpentanoate => R 2 Oxo 3 methylpentanoate + H2O in the cytosol. Dihydroxy acid dehydratase  2 3 dihydroxy 3 methylpentanoate, encoded by k141_19_84.
- H2O + L-Isoleucine + NAD+ <=> R 2 Oxo 3 methylpentanoate + H+ + NADH + Ammonium in the cytosol. Isoleucine dehydrogenase (EC 1.4.1.20, 1.4.1.9), no gene assigned.
- L-Glutamine + 5-[(5-phospho-1-deoxyribulos-1-ylamino)methylideneamino]-1-(5-phosphoribosyl)imidazole-4-carboxamide => 5-Amino-1-(5-Phospho-D-ribosyl)imidazole-4-carboxamide + D-erythro-1-(Imidazol-4-yl)glycerol 3-phosphate + L-Glutamate + H+ in the cytosol. Imidazole glycerol 3 phosphate synthase (EC 2.4.2.-, 4.1.3.-), encoded by k141_18_115 or (k141_13_157 and k141_18_115).
- D-erythro-1-(Imidazol-4-yl)glycerol 3-phosphate => H2O + 3-(Imidazol-4-yl)-2-oxopropyl phosphate in the cytosol. Imidazoleglycerol phosphate dehydratase (EC 4.2.1.19), encoded by k141_13_159.
- L methionine R oxide + Reduced thioredoxin => H2O + L-Methionine + Oxidized thioredoxin in the cytosol. L methionine R oxide reductase  trdrd, no gene assigned.
- L Methionine S oxide + Reduced thioredoxin => H2O + L-Methionine + Oxidized thioredoxin in the cytosol. L methionine S oxide reductase  trdrd (EC 1.8.4.13, 1.8.4.14), no gene assigned.
- CoA + S Methylmalonate semialdehyde + NAD+ => CO2 + NADH + Propanoyl-CoA in the cytosol. Methylmalonate semialdehyde dehydrogenase  acylating, no gene assigned.
- H2O + 1-(5-Phosphoribosyl)-AMP => 1-(5-Phosphoribosyl)-5-[(5-phosphoribosylamino)methylideneamino]imidazole-4-carboxamide in the cytosol. Phosphoribosyl AMP cyclohydrolase (EC 3.5.4.19), encoded by k141_18_114.
- L-Cysteate + H+ => CO2 + Taurine in the cytosol. Sulfinoalanine decarboxylase (EC 4.1.1.15, 4.1.1.29), no gene assigned.
- Methanethiol + O-Succinyl-L-homoserine => H+ + L-Methionine + Succinate in the cytosol. O succinylhomoserine lyase  methanethiol (EC 4.2.99.9), encoded by k141_2_1.
- L-Cysteine + H2O => Hydrogen sulfide + Ammonium + Pyruvate in the cytosol. Tryptophanase  L cysteine (EC 4.4.1.1, 4.4.1.28, 4.4.1.8), encoded by k141_19_17.
- 2-keto-4-methylthiobutyrate + L-Aspartate => L-Methionine + Oxaloacetate in the cytosol. 2 keto 4 methylthiobutyrate transamination, encoded by k141_9_19.

Subsystem: Amino acids and related molecules